One subsystem of blankName (saracardoso/Metabolic_Models), a genome-scale metabolic model of Homo sapiens: 8 reactions and 9 genes.

1. Phosphatidylinositol-3,4-Bisphosphate 4-Phosphatase, EC 3.1.3.66
   H2O + phosphatidylinositol-4,5-bisphosphate <=> 1-phosphatidyl-1D-myo-inositol-5-phosphate + Pi  (nucleus)
   Evidence: PMID 11756679, 7556092, 7567999, 9295334, 9356448

2. Phosphatidylinositol-3,4,5-Trisphosphate 3-Phosphatase, EC 3.1.3.67
   1-phosphatidyl-1D-myo-inositol-5-phosphate + H2O => PI pool + Pi  (nucleus)
   Evidence: PMID 7556092, 9367831 Closed in the default model.

3. Phospholipase D, EC 3.1.4.4
   H2O + PI pool => H+ + inositol + phosphatidate-LD-PI pool  (cytosol)
   Genes: PLD2
   Evidence: PMID 3135804

4. Phospholipase D, EC 3.1.4.4
   H2O + PI pool => H+ + inositol + phosphatidate-LD-PI pool  (endoplasmic reticulum)
   Genes: PLD1
   Evidence: PMID 3135804 Closed in the default model.

5. Phosphatidylinositol-3,4-Bisphosphate 4-Phosphatase, EC 3.1.3.66
   H2O + phosphatidylinositol-4,5-bisphosphate => Pi + 1-phosphatidyl-1D-myo-inositol-5-phosphate  (mitochondria)
   Genes: OXSM
   Evidence: PMID 11756679, 7556092, 7567999, 9295334, 9356448 Closed in the default model.

6. 1-Phosphatidylinositol 4-Kinase, EC 2.7.1.67
   ATP + 1-phosphatidyl-1D-myo-inositol-5-phosphate => ADP + H+ + phosphatidylinositol-4,5-bisphosphate  (mitochondria)
   Genes: PI4KB or PI4KA
   Evidence: PMID 10358929, 11493657, 7961848, 9211928 Closed in the default model.

7. 1-Phosphatidylinositol-4-Phosphate 5-Kinase, EC 2.7.1.68
   ATP + phosphatidylinositol-3,5-bisphosphate => ADP + H+ + phosphatidylinositol-3,4,5-trisphosphate  (endoplasmic reticulum)
   Genes: PIP4K2A or PIP4K2C or PIP4K2B
   Evidence: PMID 10231032, 10358929, 11493657, 9211928 Closed in the default model.

8. Phosphatidylinositol-3,4,5-Trisphosphate 3-Phosphatase, EC 3.1.3.67
   H2O + phosphatidylinositol-3,4,5-trisphosphate => phosphatidylinositol-3,5-bisphosphate + Pi  (endoplasmic reticulum)
   Genes: TPTE2
   Evidence: PMID 7556092 Closed in the default model.

Genes: OXSM, PIP4K2A, PIP4K2C, PIP4K2B, PI4KB, PI4KA, TPTE2, PLD2, PLD1

Subsystem: Phosphatidylinositol phosphate metabolism